A KEGG organism pathway
Organism: Macrococcoides caseolyticum (Prokaryotes > Bacteria > Bacilli > Macrococcoides)
Projected from a reference pathway through KEGG orthologs, so not all of it need apply to this organism.

## Reaction sequence 1
1. Nitrate => Nitrite. Nitrite + Acceptor + H2O <=> Nitrate + Reduced acceptor (R00798, EC 1.7.99.-). Catalysed by nitrate reductase / nitrite oxidoreductase, alpha subunit: narG (MCCL_0136); nitrate reductase / nitrite oxidoreductase, beta subunit: narH (MCCL_0137); nitrate reductase gamma subunit: narI (MCCL_0139). Alternatively: Nitrate + Hydroquinone <=> Nitrite + Quinone + H2O (R09497, EC 1.7.5.1). Catalysed by nitrate reductase / nitrite oxidoreductase, alpha subunit: narG; nitrate reductase / nitrite oxidoreductase, beta subunit: narH; nitrate reductase gamma subunit: narI.
2. Nitrite => Ammonia. Ammonia + 3 NAD+ + 2 H2O <=> Nitrite + 3 NADH + 3 H+ (R00787, EC 1.7.1.4). Catalysed by nitrite reductase [NAD(P)H] small subunit: nasE (MCCL_1339); nitrite reductase [NAD(P)H] large subunit: nasD (MCCL_1340).

The pathway described above: Nitrogen cycle - Macrococcoides caseolyticum
KEGG pathway mcl01310
Class: Pathway map

This map is essentially the same as map00910 Nitrogen metabolism, but an emphasis here is how chemical compounds are transformed as a biogeochemical cycle and how different microorganisms are involved in specific transformation processes represented by KEGG module M numbers. They include: nitrogen fixation of converting atmospheric nitrogen to ammonia by diazotrophs, such as Rhizobium and Klebsiella, nitrification or oxidation of ammonia to nitrite and nitrate by denitrifying bacteria, such as Nitrosospira, denitrification or reduction of nitrate ultimately to molecular nitrogen by denitrifying bacteria, such as Pseudomonas, dissimilatory nitrate reduction from nitrate to ammonia by many bacteria including Enterobacteria, and annamox or anaerobic ammonium oxidation for conversion of nitrite and ammonium ion directly to molecular nitrogen by certain Planctomycetota. In the nitrogen cycle, eukaryotes are involved only in the energy-consuming assimilatory nitrate reduction. More details of organism groups responsible for each transformation step can be viewed from Taxonomy mapping.
